One subsystem of 1262775.0 (lanl/friendlyNets), a genome-scale metabolic model of Clostridium sp. CAG:138: 11 reactions and 1 gene.
The model file names no subsystems; reactions are grouped by the subsystem or pathway that their identifiers have in BiGG, VMH, KEGG or MetaCyc, so a group may be only a fragment of its pathway.

reaction | equation | compartment | EC | gene rule | PMID
L-Tyrosine:2-oxoglutarate aminotransferase | 2-Oxoglutarate + L-Tyrosine ⇌ L-Glutamate + p-hydroxyphenylpyruvate | cytosol | 2.6.1.1, 2.6.1.5, 2.6.1.57 | CDA52991.1 | -
chorismate pyruvate-lyase (4-hydroxybenzoate-forming) | Chorismate → 4-Hydroxybenzoate + Pyruvate | cytosol | 4.1.3.40 | - | -
all-trans-octaprenyl-diphosphate:4-hydroxybenzoate 3-octaprenyltransferase | 4-Hydroxybenzoate + Farnesylfarnesylgeraniol → 3-Octaprenyl-4-hydroxybenzoate + PPi + H+ | cytosol | 2.5.1.-, 2.5.1.39 | - | -
Chorismate hydroxymutase | Chorismate → Isochorismate | cytosol | 5.4.4.2, 5.4.99.6 | - | -
2-succinyl-5-enolpyruvyl-6-hydroxy-3-cyclohexene-1-carboxylate synthase | Isochorismate + 2-Oxoglutarate + H+ → CO2 + 2-Succinyl-5-enolpyruvyl-6-hydroxy-3-cyclohexene-1-carboxylate | cytosol | 2.2.1.9 | - | -
2-succinyl-6-hydroxy-2,4-cyclohexadiene-1-carboxylate synthase | 2-Succinyl-5-enolpyruvyl-6-hydroxy-3-cyclohexene-1-carboxylate → SHCHC + Pyruvate | cytosol | 4.2.99.20 | - | -
(1R,6R)-6-hydroxy-2-succinylcyclohexa-2,4-diene-1-carboxylate hydrolyase (2-succinylbenzoate-forming) | SHCHC → H2O + Succinylbenzoate | cytosol | 4.2.1.113 | - | -
O-Succinylbenzoate:CoA ligase (AMP-forming) | Succinylbenzoate + ATP + CoA → PPi + AMP + H+ + Succinylbenzoyl-CoA | cytosol | 6.2.1.26 | - | -
rxn03396 | 2-Octaprenyl-6-methoxyphenol + NADPH + O2 → H2O + NADP + H+ + 2-Octaprenyl-6-methoxy-1,4-benzoquinone | cytosol | 1.14.13.- | - | -
rxn03397_c0 | 2-Octaprenyl-6-methoxy-1,4-benzoquinone + S-Adenosyl-L-methionine → 2-Octaprenyl-3-methyl-6-methoxy-1,4-benzoquinone + S-Adenosyl-homocysteine + H+ | cytosol | 2.1.1.201 | - | -
2-Octaprenyl-3-methyl-6-methoxy-1,4-benzoquinone ,NADPH2:oxygen oxidoreductase | NADPH + O2 + H+ + 2-Octaprenyl-3-methyl-6-methoxy-1,4-benzoquinone → 2-Octaprenyl-3-methyl-5-hydroxy-6-methoxy-1,4-benzoquinone + H2O + NADP | cytosol | 1.14.13.- | - | -

Subsystem: Ubiquinone and other terpenoid-quinone biosynthesis